One subsystem of AGORA2 Acinetobacter baumannii Naval 72, a genome-scale metabolic model of Acinetobacter baumannii Naval 72, version 2.01: 7 reactions and 11 genes.

1. (5-Glutamyl)-peptide:amino-acid 5-glutamyltransferase, EC 2.3.2.2
   L-3-Cyanoalanine + L-glutamate + H+ <-> gamma-Glutamyl-beta-cyanoalanine + H2O  (cytosol)
   Genes: ACINNAV72_RS20645
   MetaNetX MNXR74185

2. (5-Glutamyl)-peptide:amino-acid 5-glutamyltransferase, EC 2.3.2.2
   L-3-Cyanoalanine + L-glutamate + 2 H+ -> gamma-Glutamyl-3-aminopropiononitrile + CO2 + H2O  (cytosol)
   Genes: ACINNAV72_RS20645
   MetaNetX MNXR79647

3. Alanyl Aminopeptidase (Cys-Gly), EC 3.4.11.1, 3.4.11.2, 3.4.11.23, 3.4.13.-, 3.4.13.18
   L-cysteinylglycine + H2O -> L-cysteine + Glycine  (cytosol)
   Genes: (ACINNAV72_RS06590 or ACINNAV72_RS08785) or ACINNAV72_RS17790 or (ACINNAV72_RS08940 or ACINNAV72_RS07465) or ACINNAV72_RS08525
   Rhea 28786; KEGG R00899; MetaNetX MNXR95828

4. Gamma-Glutamylcysteine Synthetase, EC 6.3.2.2
   ATP + L-cysteine + L-glutamate -> ADP + gamma-L-Glutamyl-L-cysteine + H+ + phosphate  (cytosol)
   Genes: ACINNAV72_RS10240
   Rhea 13288; KEGG R00894; MetaNetX MNXR100074

5. Glutathione Synthetase, EC 6.3.2.3
   ATP + gamma-L-Glutamyl-L-cysteine + Glycine -> ADP + Reduced glutathione + H+ + phosphate  (cytosol)
   Genes: ACINNAV72_RS10450
   Rhea 13560; KEGG R00497; MetaNetX MNXR100450

6. Glutathione Peroxidase, EC 1.11.1.9
   2 Reduced glutathione + Hydrogen peroxide -> Oxidized glutathione + 2 H2O  (cytosol)
   Genes: ACINNAV72_RS21800 or ACINNAV72_RS04585
   MetaNetX MNXR2828

7. Gamma-glutamyltransferase, EC 2.3.2.2
   L-cysteinylglycine + L-glutamate -> Reduced glutathione + H2O  (cytosol)
   Genes: ACINNAV72_RS20645
   MetaNetX MNXR31648

Genes: ACINNAV72_RS20645, ACINNAV72_RS06590, ACINNAV72_RS08785, ACINNAV72_RS17790, ACINNAV72_RS08940, ACINNAV72_RS07465, ACINNAV72_RS08525, ACINNAV72_RS10240, ACINNAV72_RS21800, ACINNAV72_RS04585, ACINNAV72_RS10450

Subsystem: Glutathione metabolism